A KEGG organism pathway
Organism: Actinoalloteichus hoggarensis (Prokaryotes > Bacteria > Actinomycetota > Actinoalloteichus) (part 3 of 8)
Derived from the reference map by orthology, which does not show that the pathway is active here.

[Reaction sequence 41]
2. Geranyl diphosphate + Isopentenyl diphosphate <=> trans,trans-Farnesyl diphosphate. Geranyl diphosphate + Isopentenyl diphosphate <=> Diphosphate + trans,trans-Farnesyl diphosphate (R02003, EC 2.5.1.10). Catalysed by geranylgeranyl diphosphate synthase, type I: AHOG_09545, AHOG_22675.
3. trans,trans-Farnesyl diphosphate + Isopentenyl diphosphate <=> Geranylgeranyl diphosphate. trans,trans-Farnesyl diphosphate + Isopentenyl diphosphate <=> Diphosphate + Geranylgeranyl diphosphate (R02061, EC 2.5.1.29). Catalysed by geranylgeranyl diphosphate synthase, type I: AHOG_09545, AHOG_22675.

[Reaction sequence 42]
1. L-Glutamate <=> L-Glutamyl 5-phosphate. ATP + L-Glutamate <=> ADP + L-Glutamyl 5-phosphate (R00239, EC 2.7.2.11). Catalysed by glutamate 5-kinase: proB (AHOG_07710).
2. L-Glutamyl 5-phosphate <=> L-Glutamate 5-semialdehyde. L-Glutamate 5-semialdehyde + Orthophosphate + NADP+ <=> L-Glutamyl 5-phosphate + NADPH + H+ (R03313, EC 1.2.1.41). Catalysed by glutamate-5-semialdehyde dehydrogenase: proA2 (AHOG_07725).
3. L-Glutamate 5-semialdehyde <=> (S)-1-Pyrroline-5-carboxylate. L-Glutamate 5-semialdehyde <=> (S)-1-Pyrroline-5-carboxylate + H2O (R03314). Non-enzymatic.
4. (S)-1-Pyrroline-5-carboxylate <=> L-Proline. Reaction R01251 (proC), as in step 3 of reaction sequence 39.

[Reaction sequence 43]
1. Pyruvate + Thiamin diphosphate => 2-(alpha-Hydroxyethyl)thiamine diphosphate. Pyruvate + Thiamin diphosphate <=> 2-(alpha-Hydroxyethyl)thiamine diphosphate + CO2 (R00014, EC 1.2.4.1, 2.2.1.6). Catalysed by pyruvate dehydrogenase E1 component subunit alpha: acoA (AHOG_11250); pyruvate dehydrogenase E1 component subunit beta: bfmBAB (AHOG_11245); pyruvate dehydrogenase E1 component: aceE (AHOG_23280); acetolactate synthase I/II/III large subunit: ilvB1; acetolactate synthase I/III small subunit: ilvH.
2. 2-(alpha-Hydroxyethyl)thiamine diphosphate + Enzyme N6-(lipoyl)lysine <=> [Dihydrolipoyllysine-residue acetyltransferase] S-acetyldihydrolipoyllysine + Thiamin diphosphate (R03270, EC 1.2.4.1). Catalysed by pyruvate dehydrogenase E1 component subunit alpha: acoA; pyruvate dehydrogenase E1 component subunit beta: bfmBAB; pyruvate dehydrogenase E1 component: aceE.
3. [Dihydrolipoyllysine-residue acetyltransferase] S-acetyldihydrolipoyllysine => Acetyl-CoA + Enzyme N6-(dihydrolipoyl)lysine. Acetyl-CoA + Enzyme N6-(dihydrolipoyl)lysine <=> CoA + [Dihydrolipoyllysine-residue acetyltransferase] S-acetyldihydrolipoyllysine (R02569, EC 2.3.1.12). Catalysed by pyruvate dehydrogenase E2 component (dihydrolipoyllysine-residue acetyltransferase): pdhC1 (AHOG_11240), dlaT (AHOG_23005).
* Alternative to steps 1-3: Pyruvate <=> Acetyl-CoA. Pyruvate + CoA + NAD+ <=> Acetyl-CoA + CO2 + NADH + H+ (R00209, EC 1.2.1.104). Catalysed by pyruvate dehydrogenase E1 component subunit alpha: acoA; pyruvate dehydrogenase E1 component subunit beta: bfmBAB; pyruvate dehydrogenase E1 component: aceE; dihydrolipoyl dehydrogenase: lpdC, lpd; pyruvate dehydrogenase E2 component (dihydrolipoyllysine-residue acetyltransferase): pdhC1, dlaT. Alternatively: 2 Reduced ferredoxin + Acetyl-CoA + CO2 + 2 H+ <=> 2 Oxidized ferredoxin + Pyruvate + CoA (R01196, EC 1.2.7.11). Catalysed by 2-oxoglutarate/2-oxoacid ferredoxin oxidoreductase subunit alpha: korA; 2-oxoglutarate/2-oxoacid ferredoxin oxidoreductase subunit beta: korB.
4. Enzyme N6-(dihydrolipoyl)lysine <=> Enzyme N6-(lipoyl)lysine. Reaction R07618 (lpdC, lpd), as in step 6 of reaction sequence 1.

[Reaction sequence 44 (genes listed for only part of it)]
1. Putrescine <=> N-Acetylputrescine. Reaction R01156. No gene is listed for this step.
2. N-Acetylputrescine <=> N4-Acetylaminobutanal. N-Acetylputrescine + H2O + Oxygen <=> N4-Acetylaminobutanal + Ammonia + Hydrogen peroxide (R04025, EC 1.4.3.4). Catalysed by monoamine oxidase: rebO (AHOG_07990).
3. N4-Acetylaminobutanal <=> 4-Acetamidobutanoate. N4-Acetylaminobutanal + NAD+ + H2O <=> 4-Acetamidobutanoate + NADH + H+ (R05050, EC 1.2.1.3). Catalysed by aldehyde dehydrogenase (NAD+): ald1 (AHOG_07450), puuC (AHOG_13525), aldA (AHOG_25250).
4. 4-Acetamidobutanoate <=> 4-Aminobutanoate. Reaction R01987. No gene is listed for this step.

[Reaction sequence 45 (genes listed for only part of it)]
1. Palmitoyl-CoA <=> trans-Hexadec-2-enoyl-CoA. Palmitoyl-CoA + FAD <=> trans-Hexadec-2-enoyl-CoA + FADH2 (R01279, EC 1.3.8.7). Catalysed by acyl-CoA dehydrogenase: bbsG, acdA2.
2. trans-Hexadec-2-enoyl-CoA <=> (S)-3-Hydroxyhexadecanoyl-CoA. (S)-3-Hydroxyhexadecanoyl-CoA <=> trans-Hexadec-2-enoyl-CoA + H2O (R04738, EC 4.2.1.17). Catalysed by enoyl-CoA hydratase: AHOG_06140.
3. (S)-3-Hydroxyhexadecanoyl-CoA <=> 3-Oxopalmitoyl-CoA. Reaction R04737. No gene is listed for this step.
4. 3-Oxopalmitoyl-CoA <=> Tetradecanoyl-CoA + Acetyl-CoA. Tetradecanoyl-CoA + Acetyl-CoA <=> CoA + 3-Oxopalmitoyl-CoA (R03991, EC 2.3.1.16). Catalysed by acetyl-CoA acyltransferase: fadA2 (AHOG_11035), fadA3 (AHOG_21630).
5. Tetradecanoyl-CoA <=> trans-Tetradec-2-enoyl-CoA. Tetradecanoyl-CoA + FAD <=> trans-Tetradec-2-enoyl-CoA + FADH2 (R03990, EC 1.3.8.7). Catalysed by acyl-CoA dehydrogenase: bbsG, acdA2.
6. trans-Tetradec-2-enoyl-CoA <=> (S)-3-Hydroxytetradecanoyl-CoA. (S)-3-Hydroxytetradecanoyl-CoA <=> trans-Tetradec-2-enoyl-CoA + H2O (R04740, EC 4.2.1.17). Catalysed by enoyl-CoA hydratase: AHOG_06140.
7. (S)-3-Hydroxytetradecanoyl-CoA <=> 3-Oxotetradecanoyl-CoA. Reaction R04739. No gene is listed for this step.
8. 3-Oxotetradecanoyl-CoA <=> Lauroyl-CoA + Acetyl-CoA. Lauroyl-CoA + Acetyl-CoA <=> CoA + 3-Oxotetradecanoyl-CoA (R03858, EC 2.3.1.16). Catalysed by acetyl-CoA acyltransferase: fadA2, fadA3.
9. Lauroyl-CoA <=> 2-trans-Dodecenoyl-CoA. Lauroyl-CoA + FAD <=> 2-trans-Dodecenoyl-CoA + FADH2 (R03857, EC 1.3.8.7). Catalysed by acyl-CoA dehydrogenase: bbsG, acdA2.
10. 2-trans-Dodecenoyl-CoA <=> (S)-3-Hydroxydodecanoyl-CoA. (S)-3-Hydroxydodecanoyl-CoA <=> 2-trans-Dodecenoyl-CoA + H2O (R04170, EC 4.2.1.17). Catalysed by enoyl-CoA hydratase: AHOG_06140.
11. (S)-3-Hydroxydodecanoyl-CoA <=> 3-Oxododecanoyl-CoA. Reaction R04741. No gene is listed for this step.
12. 3-Oxododecanoyl-CoA <=> Decanoyl-CoA + Acetyl-CoA. Decanoyl-CoA + Acetyl-CoA <=> CoA + 3-Oxododecanoyl-CoA (R04742, EC 2.3.1.16). Catalysed by acetyl-CoA acyltransferase: fadA2, fadA3.
13. Decanoyl-CoA <=> trans-Dec-2-enoyl-CoA. Decanoyl-CoA + FAD <=> trans-Dec-2-enoyl-CoA + FADH2 (R04754, EC 1.3.8.7). Catalysed by acyl-CoA dehydrogenase: bbsG, acdA2.
14. trans-Dec-2-enoyl-CoA <=> (S)-Hydroxydecanoyl-CoA. (S)-Hydroxydecanoyl-CoA <=> trans-Dec-2-enoyl-CoA + H2O (R04744, EC 4.2.1.17). Catalysed by enoyl-CoA hydratase: AHOG_06140.
15. (S)-Hydroxydecanoyl-CoA <=> 3-Oxodecanoyl-CoA. Reaction R04743. No gene is listed for this step.
16. 3-Oxodecanoyl-CoA <=> Octanoyl-CoA + Acetyl-CoA. Octanoyl-CoA + Acetyl-CoA <=> CoA + 3-Oxodecanoyl-CoA (R03778, EC 2.3.1.16). Catalysed by acetyl-CoA acyltransferase: fadA2, fadA3.
17. Octanoyl-CoA <=> trans-Oct-2-enoyl-CoA. Octanoyl-CoA + FAD <=> trans-Oct-2-enoyl-CoA + FADH2 (R03777, EC 1.3.8.7). Catalysed by acyl-CoA dehydrogenase: bbsG, acdA2.
18. trans-Oct-2-enoyl-CoA <=> (S)-3-Hydroxyoctanoyl-CoA. (S)-3-Hydroxyoctanoyl-CoA <=> trans-Oct-2-enoyl-CoA + H2O (R04746, EC 4.2.1.17). Catalysed by enoyl-CoA hydratase: AHOG_06140.
19. (S)-3-Hydroxyoctanoyl-CoA <=> 3-Oxooctanoyl-CoA. Reaction R04745. No gene is listed for this step.
20. 3-Oxooctanoyl-CoA <=> Hexanoyl-CoA + Acetyl-CoA. Hexanoyl-CoA + Acetyl-CoA <=> CoA + 3-Oxooctanoyl-CoA (R04747, EC 2.3.1.16). Catalysed by acetyl-CoA acyltransferase: fadA2, fadA3.
21. Hexanoyl-CoA <=> trans-Hex-2-enoyl-CoA. Hexanoyl-CoA + FAD <=> trans-Hex-2-enoyl-CoA + FADH2 (R04751, EC 1.3.8.7). Catalysed by acyl-CoA dehydrogenase: bbsG, acdA2.
22. trans-Hex-2-enoyl-CoA <=> (S)-Hydroxyhexanoyl-CoA. (S)-Hydroxyhexanoyl-CoA <=> trans-Hex-2-enoyl-CoA + H2O (R04749, EC 4.2.1.17). Catalysed by enoyl-CoA hydratase: AHOG_06140.
23. (S)-Hydroxyhexanoyl-CoA <=> 3-Oxohexanoyl-CoA. Reaction R04748. No gene is listed for this step.
24. 3-Oxohexanoyl-CoA <=> Butanoyl-CoA + Acetyl-CoA. Acetyl-CoA + Butanoyl-CoA <=> CoA + 3-Oxohexanoyl-CoA (R01177, EC 2.3.1.16, 2.3.1.9). Catalysed by acetyl-CoA C-acetyltransferase: fadA1 (AHOG_03670), AHOG_06920; acetyl-CoA acyltransferase: fadA2, fadA3.
25. Butanoyl-CoA <=> Crotonoyl-CoA. Butanoyl-CoA + FAD <=> FADH2 + Crotonoyl-CoA (R01175, EC 1.3.8.7). Catalysed by acyl-CoA dehydrogenase: bbsG, acdA2.
26. Crotonoyl-CoA <=> (S)-3-Hydroxybutanoyl-CoA. (S)-3-Hydroxybutanoyl-CoA <=> Crotonoyl-CoA + H2O (R03026, EC 4.2.1.17). Catalysed by enoyl-CoA hydratase: AHOG_06140.
27. (S)-3-Hydroxybutanoyl-CoA <=> Acetoacetyl-CoA. Reaction R01975. No gene is listed for this step.
28. Acetoacetyl-CoA <=> Acetyl-CoA. 2 Acetyl-CoA <=> CoA + Acetoacetyl-CoA (R00238, EC 2.3.1.16, 2.3.1.9). Catalysed by acetyl-CoA C-acetyltransferase: fadA1, AHOG_06920; acetyl-CoA acyltransferase: fadA2, fadA3.

[Reaction sequence 46 (genes listed for only part of it)]
1. GTP <=> Formamidopyrimidine nucleoside triphosphate. GTP + H2O <=> Formamidopyrimidine nucleoside triphosphate (R00428, EC 3.5.4.16). Catalysed by GTP cyclohydrolase IA: folE (AHOG_01545).
2. Formamidopyrimidine nucleoside triphosphate <=> 2,5-Diaminopyrimidine nucleoside triphosphate. Formamidopyrimidine nucleoside triphosphate + H2O <=> 2,5-Diaminopyrimidine nucleoside triphosphate + Formate (R05046, EC 3.5.4.16). Catalysed by GTP cyclohydrolase IA: folE.
3. 2,5-Diaminopyrimidine nucleoside triphosphate <=> 2,5-Diamino-6-(5'-triphosphoryl-3',4'-trihydroxy-2'-oxopentyl)-amino-4-oxopyrimidine (R05048, EC 3.5.4.16). Catalysed by GTP cyclohydrolase IA: folE.
4. 2,5-Diamino-6-(5'-triphosphoryl-3',4'-trihydroxy-2'-oxopentyl)-amino-4-oxopyrimidine <=> 7,8-Dihydroneopterin 3'-triphosphate. 7,8-Dihydroneopterin 3'-triphosphate + H2O <=> 2,5-Diamino-6-(5'-triphosphoryl-3',4'-trihydroxy-2'-oxopentyl)-amino-4-oxopyrimidine (R04639, EC 3.5.4.16). Catalysed by GTP cyclohydrolase IA: folE.
5. 7,8-Dihydroneopterin 3'-triphosphate <=> Dihydroneopterin phosphate. Reaction R04638. No gene is listed for this step.
6. Dihydroneopterin phosphate <=> 7,8-Dihydroneopterin. Reaction R04621. No gene is listed for this step.
* Alternative to steps 5-6: 7,8-Dihydroneopterin 3'-triphosphate <=> 7,8-Dihydroneopterin. 7,8-Dihydroneopterin 3'-triphosphate + 3 H2O <=> 7,8-Dihydroneopterin + 3 Orthophosphate (R04620, EC 3.1.3.1). Catalysed by alkaline phosphatase: phoB1 (AHOG_13550), phoB2 (AHOG_13555).
7. 7,8-Dihydroneopterin <=> 6-(Hydroxymethyl)-7,8-dihydropterin. 7,8-Dihydroneopterin <=> Glycolaldehyde + 6-(Hydroxymethyl)-7,8-dihydropterin (R03504, EC 4.1.2.25). Catalysed by 7,8-dihydroneopterin aldolase/epimerase/oxygenase: folB (AHOG_01555).
8. 6-(Hydroxymethyl)-7,8-dihydropterin <=> 6-Hydroxymethyl-7,8-dihydropterin diphosphate. ATP + 6-(Hydroxymethyl)-7,8-dihydropterin <=> AMP + 6-Hydroxymethyl-7,8-dihydropterin diphosphate (R03503, EC 2.7.6.3). Catalysed by 2-amino-4-hydroxy-6-hydroxymethyldihydropteridine diphosphokinase: sulD (AHOG_01560).
9. From the product of step 7: 6-(Hydroxymethyl)-7,8-dihydropterin <=> Dihydropteroate. 6-(Hydroxymethyl)-7,8-dihydropterin + 4-Aminobenzoate <=> Dihydropteroate + H2O (R03066, EC 2.5.1.15). Catalysed by dihydropteroate synthase: folP1 (AHOG_01550), folP2 (AHOG_04325).
10. From the product of step 8: 6-Hydroxymethyl-7,8-dihydropterin diphosphate <=> Dihydropteroate. 6-Hydroxymethyl-7,8-dihydropterin diphosphate + 4-Aminobenzoate <=> Diphosphate + Dihydropteroate (R03067, EC 2.5.1.15). Catalysed by dihydropteroate synthase: folP1, folP2.
11. Dihydropteroate <=> Dihydrofolate. ATP + Dihydropteroate + L-Glutamate <=> ADP + Orthophosphate + Dihydrofolate (R02237, EC 6.3.2.12, 6.3.2.17). Catalysed by dihydrofolate synthase / folylpolyglutamate synthase: fgs (AHOG_07620).
12. Dihydrofolate <=> Tetrahydrofolate. Reaction R00936 or R00939. No gene is listed for this step.

[Reaction sequence 47 (genes listed for only part of it)]
1. 5-Phospho-alpha-D-ribose 1-diphosphate <=> 1-(5-Phospho-D-ribosyl)-ATP. 1-(5-Phospho-D-ribosyl)-ATP + Diphosphate <=> ATP + 5-Phospho-alpha-D-ribose 1-diphosphate (R01071, EC 2.4.2.17). Catalysed by ATP phosphoribosyltransferase: hisG (AHOG_12090).
2. 1-(5-Phospho-D-ribosyl)-ATP <=> Phosphoribosyl-AMP. 1-(5-Phospho-D-ribosyl)-ATP + H2O <=> Phosphoribosyl-AMP + Diphosphate (R04035, EC 3.6.1.31). Catalysed by phosphoribosyl-ATP pyrophosphohydrolase: hisE (AHOG_12085).
3. Phosphoribosyl-AMP <=> 5-(5-Phospho-D-ribosylaminoformimino)-1-(5-phosphoribosyl)-imidazole-4-carboxamide. Phosphoribosyl-AMP + H2O <=> 5-(5-Phospho-D-ribosylaminoformimino)-1-(5-phosphoribosyl)-imidazole-4-carboxamide (R04037, EC 3.5.4.19). Catalysed by phosphoribosyl-AMP cyclohydrolase: AHOG_09360.
4. 5-(5-Phospho-D-ribosylaminoformimino)-1-(5-phosphoribosyl)-imidazole-4-carboxamide <=> N-(5'-Phospho-D-1'-ribulosylformimino)-5-amino-1-(5''-phospho-D-ribosyl)-4-imidazolecarboxamide. Reaction R04640. No gene is listed for this step.
5. N-(5'-Phospho-D-1'-ribulosylformimino)-5-amino-1-(5''-phospho-D-ribosyl)-4-imidazolecarboxamide <=> D-erythro-1-(Imidazol-4-yl)glycerol 3-phosphate. N-(5'-Phospho-D-1'-ribulosylformimino)-5-amino-1-(5''-phospho-D-ribosyl)-4-imidazolecarboxamide + L-Glutamine <=> D-erythro-1-(Imidazol-4-yl)glycerol 3-phosphate + 1-(5'-Phosphoribosyl)-5-amino-4-imidazolecarboxamide + L-Glutamate (R04558, EC 4.3.2.10). Catalysed by imidazole glycerol-phosphate synthase subunit HisF: hisF (AHOG_09350); imidazole glycerol-phosphate synthase subunit HisH: hisH (AHOG_09325).
6. D-erythro-1-(Imidazol-4-yl)glycerol 3-phosphate <=> 3-(Imidazol-4-yl)-2-oxopropyl phosphate. D-erythro-1-(Imidazol-4-yl)glycerol 3-phosphate <=> 3-(Imidazol-4-yl)-2-oxopropyl phosphate + H2O (R03457, EC 4.2.1.19). Catalysed by imidazoleglycerol-phosphate dehydratase: hisB (AHOG_09310).
7. 3-(Imidazol-4-yl)-2-oxopropyl phosphate <=> L-Histidinol phosphate. L-Histidinol phosphate + 2-Oxoglutarate <=> 3-(Imidazol-4-yl)-2-oxopropyl phosphate + L-Glutamate (R03243, EC 2.6.1.9). Catalysed by histidinol-phosphate aminotransferase: pat (AHOG_00775), hisC (AHOG_09270).
8. L-Histidinol phosphate <=> L-Histidinol. L-Histidinol phosphate + H2O <=> L-Histidinol + Orthophosphate (R03013, EC 3.1.3.15). Catalysed by histidinol-phosphatase: hisN2 (AHOG_24715).
9. L-Histidinol <=> L-Histidinal. L-Histidinol + NAD+ <=> L-Histidinal + NADH + H+ (R03012, EC 1.1.1.23). Catalysed by histidinol dehydrogenase: hisD (AHOG_09265).
10. L-Histidinal <=> L-Histidine. L-Histidinal + H2O + NAD+ <=> L-Histidine + NADH + H+ (R01163, EC 1.1.1.23). Catalysed by histidinol dehydrogenase: hisD.

[Reaction sequence 48 (genes listed for only part of it)]
1. L-Aspartate <=> 4-Phospho-L-aspartate. Reaction R00480 (ask), as in step 1 of reaction sequence 6.
2. 4-Phospho-L-aspartate <=> L-Aspartate 4-semialdehyde. Reaction R02291 (asd), as in step 2 of reaction sequence 6.
3. L-Aspartate 4-semialdehyde <=> L-Homoserine. Reaction R01773 (hom), as in step 3 of reaction sequence 16. Alternatively: Reaction R01775 (hom), as in step 3 of reaction sequence 16.
4. L-Homoserine <=> O-Succinyl-L-homoserine. Succinyl-CoA + L-Homoserine <=> CoA + O-Succinyl-L-homoserine (R01777, EC 2.3.1.46). Catalysed by homoserine O-acetyltransferase/O-succinyltransferase: metX (AHOG_21055).
5. O-Succinyl-L-homoserine <=> L-Cystathionine. O-Succinyl-L-homoserine + L-Cysteine <=> L-Cystathionine + Succinate (R03260, EC 2.5.1.48). Catalysed by cystathionine gamma-synthase: metB (AHOG_03690).
6. From the product of step 3: L-Homoserine <=> O-Phospho-L-homoserine. Reaction R01771 (thrB), as in step 4 of reaction sequence 16.
7. O-Phospho-L-homoserine <=> L-Cystathionine. Reaction R13363. No gene is listed for this step.
8. L-Cystathionine <=> L-Homocysteine. Reaction R01286. No gene is listed for this step.
9. L-Homocysteine <=> L-Methionine. 5-Methyltetrahydrofolate + L-Homocysteine <=> Tetrahydrofolate + L-Methionine (R00946, EC 2.1.1.13). Catalysed by 5-methyltetrahydrofolate--homocysteine methyltransferase: metH (AHOG_13285). Alternatively: 5-Methyltetrahydropteroyltri-L-glutamate + L-Homocysteine <=> Tetrahydropteroyltri-L-glutamate + L-Methionine (R04405, EC 2.1.1.14). Catalysed by 5-methyltetrahydropteroyltriglutamate--homocysteine methyltransferase: metE (AHOG_10650).

[Reaction sequence 49 (genes listed for only part of it)]
1. L-Glutamate <=> L-Glutamyl-tRNA(Glu). tRNA(Glu) + L-Glutamate + ATP <=> L-Glutamyl-tRNA(Glu) + Diphosphate + AMP (R05578, EC 6.1.1.17). Catalysed by glutamyl-tRNA synthetase: gltX (AHOG_23770).
2. L-Glutamyl-tRNA(Glu) <=> (S)-4-Amino-5-oxopentanoate. Reaction R04109 (hemA), as in step 1 of reaction sequence 11.
3. (S)-4-Amino-5-oxopentanoate <=> 5-Aminolevulinate. Reaction R02272 (hemL2, kanB, kat), as in step 2 of reaction sequence 11.
4. 5-Aminolevulinate <=> Porphobilinogen. Reaction R00036 (hemB), as in step 3 of reaction sequence 11.
5. Porphobilinogen <=> Hydroxymethylbilane. Reaction R00084 (hemC), as in step 4 of reaction sequence 11.
6. Hydroxymethylbilane <=> Uroporphyrinogen III. Reaction R03165 (AHOG_04615, AHOG_08780, cysG1), as in step 5 of reaction sequence 11.
7. Uroporphyrinogen III <=> Coproporphyrinogen III. Reaction R03197 (hemE), as in step 6 of reaction sequence 11.
8. Coproporphyrinogen III <=> Protoporphyrinogen IX. Reaction R03220 or R06895. No gene is listed for this step.
9. Protoporphyrinogen IX <=> Protoporphyrin. Protoporphyrinogen IX + 3 Oxygen <=> Protoporphyrin + 3 Hydrogen peroxide (R03222, EC 1.3.3.4). Catalysed by protoporphyrinogen/coproporphyrinogen III oxidase: hemY.
10. Protoporphyrin <=> Heme. Protoporphyrin + Fe2+ <=> Heme + 2 H+ (R00310, EC 4.98.1.1). Catalysed by protoporphyrin/coproporphyrin ferrochelatase: hemH.

[Reaction sequence 50]
1. L-Glutamine <=> Carbamoyl phosphate. Reaction R00575 (carB2, carA2), as in step 2 of reaction sequence 19.
2. Carbamoyl phosphate <=> N-Carbamoyl-L-aspartate. Carbamoyl phosphate + L-Aspartate <=> Orthophosphate + N-Carbamoyl-L-aspartate (R01397, EC 2.1.3.2). Catalysed by aspartate carbamoyltransferase catalytic subunit: pyrB (AHOG_11490).
3. N-Carbamoyl-L-aspartate <=> (S)-Dihydroorotate. (S)-Dihydroorotate + H2O <=> N-Carbamoyl-L-aspartate (R01993, EC 3.5.2.3). Catalysed by dihydroorotase: pyrC1 (AHOG_11495), pyrC2 (AHOG_21925).
4. (S)-Dihydroorotate <=> Orotate. (S)-Dihydroorotate + Quinone <=> Orotate + Hydroquinone (R01868, EC 1.3.5.2). Catalysed by dihydroorotate dehydrogenase: pyrD2 (AHOG_26375). Alternatively: (S)-Dihydroorotate + NAD+ <=> Orotate + H+ + NADH (R01869, EC 1.3.1.14). Catalysed by dihydroorotate dehydrogenase electron transfer subunit: pyrK (AHOG_21920); dihydroorotate dehydrogenase (NAD+) catalytic subunit: pyrD1 (AHOG_21895).
5. Orotate + 5-Phospho-alpha-D-ribose 1-diphosphate <=> Orotidine 5'-phosphate. Orotidine 5'-phosphate + Diphosphate <=> Orotate + 5-Phospho-alpha-D-ribose 1-diphosphate (R01870, EC 2.4.2.10). Catalysed by orotate phosphoribosyltransferase: pyrE (AHOG_27200).
6. Orotidine 5'-phosphate <=> UMP. Orotidine 5'-phosphate <=> UMP + CO2 (R00965, EC 4.1.1.23). Catalysed by orotidine-5'-phosphate decarboxylase: AHOG_11515.

[Reaction sequence 51 (genes listed for only part of it)]
1. Chorismate <=> Isochorismate (R01717, EC 5.4.4.2). Catalysed by menaquinone-specific isochorismate synthase: entC (AHOG_02445).
2. Isochorismate <=> 2-Succinyl-5-enolpyruvyl-6-hydroxy-3-cyclohexene-1-carboxylate. Isochorismate + 2-Oxoglutarate <=> 2-Succinyl-5-enolpyruvyl-6-hydroxy-3-cyclohexene-1-carboxylate + CO2 (R08165, EC 2.2.1.9). Catalysed by 2-succinyl-5-enolpyruvyl-6-hydroxy-3-cyclohexene-1-carboxylate synthase: menD (AHOG_02440).
3. 2-Succinyl-5-enolpyruvyl-6-hydroxy-3-cyclohexene-1-carboxylate <=> (1R,6R)-6-Hydroxy-2-succinylcyclohexa-2,4-diene-1-carboxylate. Reaction R08166. No gene is listed for this step.
4. (1R,6R)-6-Hydroxy-2-succinylcyclohexa-2,4-diene-1-carboxylate <=> 2-Succinylbenzoate. 2-Succinylbenzoate + H2O <=> (1R,6R)-6-Hydroxy-2-succinylcyclohexa-2,4-diene-1-carboxylate (R04031, EC 4.2.1.113). Catalysed by o-succinylbenzoate synthase: AHOG_20615.
5. 2-Succinylbenzoate <=> 2-Succinylbenzoyl-CoA. ATP + 2-Succinylbenzoate + CoA <=> AMP + Diphosphate + 2-Succinylbenzoyl-CoA (R04030, EC 6.2.1.26). Catalysed by o-succinylbenzoate---CoA ligase: menE (AHOG_02430).
6. 2-Succinylbenzoyl-CoA <=> 1,4-Dihydroxy-2-naphthoyl-CoA. 2-Succinylbenzoyl-CoA <=> 1,4-Dihydroxy-2-naphthoyl-CoA + H2O (R07263, EC 4.1.3.36). Catalysed by naphthoate synthase: menB (AHOG_02435).
7. 1,4-Dihydroxy-2-naphthoyl-CoA <=> 1,4-Dihydroxy-2-naphthoate. Reaction R07262. No gene is listed for this step.
8. 1,4-Dihydroxy-2-naphthoate + all-trans-Polyprenyl diphosphate <=> Demethylmenaquinol. all-trans-Polyprenyl diphosphate + 1,4-Dihydroxy-2-naphthoate <=> Demethylmenaquinol + Diphosphate + CO2 (R10757, EC 2.5.1.74). Catalysed by 1,4-dihydroxy-2-naphthoate polyprenyltransferase: menA1 (AHOG_02425), menA2 (AHOG_12010).
9. Demethylmenaquinol <=> Menaquinol. Demethylmenaquinol + S-Adenosyl-L-methionine <=> Menaquinol + S-Adenosyl-L-homocysteine (R09736, EC 2.1.1.163). Catalysed by demethylmenaquinone methyltransferase / 2-methoxy-6-polyprenyl-1,4-benzoquinol methylase: ubiE1 (AHOG_02495).

[Reaction sequence 52 (genes listed for only part of it)]
1. D-Ribulose 1,5-bisphosphate <=> 2-Phosphoglycolate + 3-Phospho-D-glycerate. Reaction R03140. No gene is listed for this step.
2. 2-Phosphoglycolate <=> Glycolate. 2-Phosphoglycolate + H2O <=> Glycolate + Orthophosphate (R01334, EC 3.1.3.18). Catalysed by phosphoglycolate phosphatase: gph1 (AHOG_01465).
3. Glycolate + Oxygen <=> Glyoxylate + Hydrogen peroxide (R00475, EC 1.1.3.15). Catalysed by glycolate dehydrogenase FAD-linked subunit: AHOG_27355.
4. Hydrogen peroxide => Oxygen. 2 Hydrogen peroxide <=> Oxygen + 2 H2O (R00009, EC 1.11.1.6). Catalysed by catalase: katA (AHOG_01075), katE (AHOG_12455).
5. From the product of step 3: Glyoxylate + L-Glutamate <=> 2-Oxoglutarate + Glycine. Glycine + 2-Oxoglutarate <=> Glyoxylate + L-Glutamate (R00372, EC 2.6.1.44, 2.6.1.-). Catalysed by alanine-glyoxylate transaminase / serine-glyoxylate transaminase / serine-pyruvate transaminase: AHOG_09675; 2-aminoadipate transaminase: lysN2 (AHOG_27960).
* Alternative to step 5: Glyoxylate <=> Glycine. L-Alanine + Glyoxylate <=> Pyruvate + Glycine (R00369, EC 2.6.1.44, 2.6.1.-). Catalysed by alanine-glyoxylate transaminase / serine-glyoxylate transaminase / serine-pyruvate transaminase: AHOG_09675; 2-aminoadipate transaminase: lysN2.
6. Glycine <=> L-Serine. 5,10-Methylenetetrahydrofolate + Glycine + H2O <=> Tetrahydrofolate + L-Serine (R00945, EC 2.1.2.1). Catalysed by glycine hydroxymethyltransferase: glyA (AHOG_06740).
7. L-Serine + Glyoxylate <=> Hydroxypyruvate + Glycine (R00588, EC 2.6.1.45). Catalysed by alanine-glyoxylate transaminase / serine-glyoxylate transaminase / serine-pyruvate transaminase: AHOG_09675.
8. Hydroxypyruvate <=> D-Glycerate. Reaction R01388 or R01392. No gene is listed for this step.
9. D-Glycerate <=> 3-Phospho-D-glycerate. Reaction R01514. No gene is listed for this step.
10. From the product of step 7: Glycine <=> Ammonia. Reaction R01221 (gcvP, lpdC, lpd, gcvT2, gcvH), as in step 4 of reaction sequence 33.

[Reaction sequence 53 (genes listed for only part of it)]
1. GTP <=> Formamidopyrimidine nucleoside triphosphate. Reaction R00428 (folE), as in step 1 of reaction sequence 46.
2. Formamidopyrimidine nucleoside triphosphate <=> 2,5-Diaminopyrimidine nucleoside triphosphate. Reaction R05046 (folE), as in step 2 of reaction sequence 46.
3. 2,5-Diaminopyrimidine nucleoside triphosphate <=> 2,5-Diamino-6-(5'-triphosphoryl-3',4'-trihydroxy-2'-oxopentyl)-amino-4-oxopyrimidine. Reaction R05048 (folE), as in step 3 of reaction sequence 46.
4. 2,5-Diamino-6-(5'-triphosphoryl-3',4'-trihydroxy-2'-oxopentyl)-amino-4-oxopyrimidine <=> 7,8-Dihydroneopterin 3'-triphosphate. Reaction R04639 (folE), as in step 4 of reaction sequence 46.
5. 7,8-Dihydroneopterin 3'-triphosphate <=> 6-Carboxy-5,6,7,8-tetrahydropterin. 7,8-Dihydroneopterin 3'-triphosphate + H2O <=> 6-Carboxy-5,6,7,8-tetrahydropterin + Acetaldehyde + Triphosphate (R09959, EC 4.1.2.50). Catalysed by 6-pyruvoyltetrahydropterin/6-carboxytetrahydropterin synthase: queD (AHOG_19720).
6. 6-Carboxy-5,6,7,8-tetrahydropterin <=> 7-Carboxy-7-carbaguanine. 6-Carboxy-5,6,7,8-tetrahydropterin <=> 7-Carboxy-7-carbaguanine + Ammonia (R10002, EC 4.3.99.3). Catalysed by 7-carboxy-7-deazaguanine synthase: queE (AHOG_19715).
7. 7-Carboxy-7-carbaguanine <=> 7-Cyano-7-carbaguanine. 2 ATP + Ammonia + 7-Carboxy-7-carbaguanine <=> 2 AMP + 2 Diphosphate + 7-Cyano-7-carbaguanine (R09978, EC 6.3.4.20). Catalysed by 7-cyano-7-deazaguanine synthase: queC (AHOG_19790).
8. 7-Cyano-7-carbaguanine <=> 7-Aminomethyl-7-carbaguanine. Reaction R07605. No gene is listed for this step.

[Reaction sequence 54 (genes listed for only part of it)]
1. Phosphoenolpyruvate + D-Erythrose 4-phosphate <=> 2-Dehydro-3-deoxy-D-arabino-heptonate 7-phosphate. Phosphoenolpyruvate + D-Erythrose 4-phosphate + H2O <=> 2-Dehydro-3-deoxy-D-arabino-heptonate 7-phosphate + Orthophosphate (R01826, EC 2.5.1.54). Catalysed by 3-deoxy-7-phosphoheptulonate synthase: aroG1 (AHOG_07800), aroG2 (AHOG_22755).
2. 2-Dehydro-3-deoxy-D-arabino-heptonate 7-phosphate <=> 3-Dehydroquinate. 2-Dehydro-3-deoxy-D-arabino-heptonate 7-phosphate <=> 3-Dehydroquinate + Orthophosphate (R03083, EC 4.2.3.4). Catalysed by 3-dehydroquinate synthase: kanC (AHOG_05390), aroB (AHOG_11440).
3. 3-Dehydroquinate <=> 3-Dehydroshikimate. 3-Dehydroquinate <=> 3-Dehydroshikimate + H2O (R03084, EC 4.2.1.10). Catalysed by 3-dehydroquinate dehydratase II: aroQ1 (AHOG_11445), aroQ2 (AHOG_20350).
4. 3-Dehydroshikimate <=> Shikimate. Reaction R02413. No gene is listed for this step.
5. Shikimate <=> Shikimate 3-phosphate. ATP + Shikimate <=> ADP + Shikimate 3-phosphate (R02412, EC 2.7.1.71). Catalysed by shikimate kinase: aroK (AHOG_11430).
6. Shikimate 3-phosphate <=> 5-O-(1-Carboxyvinyl)-3-phosphoshikimate. Phosphoenolpyruvate + Shikimate 3-phosphate <=> Orthophosphate + 5-O-(1-Carboxyvinyl)-3-phosphoshikimate (R03460, EC 2.5.1.19). Catalysed by 3-phosphoshikimate 1-carboxyvinyltransferase: aroA (AHOG_24380).
7. 5-O-(1-Carboxyvinyl)-3-phosphoshikimate <=> Chorismate. 5-O-(1-Carboxyvinyl)-3-phosphoshikimate <=> Chorismate + Orthophosphate (R01714, EC 4.2.3.5). Catalysed by chorismate synthase: aroC (AHOG_11425).

[Reaction sequence 55 (genes listed for only part of it)]
1. GTP <=> 2,5-Diamino-6-(5-phospho-D-ribosylamino)pyrimidin-4(3H)-one. GTP + 4 H2O <=> Formate + 2,5-Diamino-6-(5-phospho-D-ribosylamino)pyrimidin-4(3H)-one + 2 Orthophosphate (R00425, EC 3.5.4.25). Catalysed by 3,4-dihydroxy 2-butanone 4-phosphate synthase / GTP cyclohydrolase II: ribBA (AHOG_11615).
2. 2,5-Diamino-6-(5-phospho-D-ribosylamino)pyrimidin-4(3H)-one <=> 5-Amino-6-(5'-phosphoribosylamino)uracil. Reaction R03459. No gene is listed for this step.
3. 5-Amino-6-(5'-phosphoribosylamino)uracil <=> 5-Amino-6-(5'-phospho-D-ribitylamino)uracil. Reaction R03458. No gene is listed for this step.
4. 5-Amino-6-(5'-phospho-D-ribitylamino)uracil <=> 5-Amino-6-(1-D-ribitylamino)uracil. Reaction R07280. No gene is listed for this step.
5. New starting compound: D-Ribulose 5-phosphate <=> L-3,4-Dihydroxybutan-2-one 4-phosphate. D-Ribulose 5-phosphate <=> L-3,4-Dihydroxybutan-2-one 4-phosphate + Formate (R07281, EC 4.1.99.12). Catalysed by 3,4-dihydroxy 2-butanone 4-phosphate synthase / GTP cyclohydrolase II: ribBA.
6. 5-Amino-6-(1-D-ribitylamino)uracil + L-3,4-Dihydroxybutan-2-one 4-phosphate <=> 6,7-Dimethyl-8-(D-ribityl)lumazine. 5-Amino-6-(1-D-ribitylamino)uracil + L-3,4-Dihydroxybutan-2-one 4-phosphate <=> 6,7-Dimethyl-8-(D-ribityl)lumazine + 2 H2O + Orthophosphate (R04457, EC 2.5.1.78). Catalysed by 6,7-dimethyl-8-ribityllumazine synthase: ribH (AHOG_11620).
7. 6,7-Dimethyl-8-(D-ribityl)lumazine <=> Riboflavin. 2 6,7-Dimethyl-8-(D-ribityl)lumazine <=> Riboflavin + 5-Amino-6-(1-D-ribitylamino)uracil (R00066, EC 2.5.1.9). Catalysed by riboflavin synthase: ribE (AHOG_11610).
8. Riboflavin <=> FMN. ATP + Riboflavin <=> ADP + FMN (R00549, EC 2.7.1.26). Catalysed by riboflavin kinase / FMN adenylyltransferase: ribF (AHOG_08765).
9. FMN <=> FAD. ATP + FMN <=> Diphosphate + FAD (R00161, EC 2.7.7.2). Catalysed by riboflavin kinase / FMN adenylyltransferase: ribF.

[Reaction sequence 56]
1. 5-Amino-6-(1-D-ribitylamino)uracil <=> 5-Amino-5-(4-hydroxybenzyl)-6-(D-ribitylimino)-5,6-dihydrouracil. 5-Amino-6-(1-D-ribitylamino)uracil + L-Tyrosine + S-Adenosyl-L-methionine <=> 5-Amino-5-(4-hydroxybenzyl)-6-(D-ribitylimino)-5,6-dihydrouracil + Iminoglycine + L-Methionine + 5'-Deoxyadenosine (R12161, EC 2.5.1.147). Catalysed by FO synthase: mqnE (AHOG_15900).
2. 5-Amino-5-(4-hydroxybenzyl)-6-(D-ribitylimino)-5,6-dihydrouracil <=> 7,8-Didemethyl-8-hydroxy-5-deazariboflavin. 5-Amino-5-(4-hydroxybenzyl)-6-(D-ribitylimino)-5,6-dihydrouracil + S-Adenosyl-L-methionine <=> 7,8-Didemethyl-8-hydroxy-5-deazariboflavin + Ammonia + L-Methionine + 5'-Deoxyadenosine (R12162, EC 4.3.1.32). Catalysed by FO synthase: mqnE.
3. New starting compound: (2S)-2-Phospholactate <=> (2S)-Lactyl-2-diphospho-5'-guanosine. (2S)-2-Phospholactate + GTP <=> (2S)-Lactyl-2-diphospho-5'-guanosine + Diphosphate (R09397, EC 2.7.7.68). Catalysed by 2-phospho-L-lactate/phosphoenolpyruvate guanylyltransferase: cofC (AHOG_23720).
4. (2S)-Lactyl-2-diphospho-5'-guanosine + 7,8-Didemethyl-8-hydroxy-5-deazariboflavin <=> Coenzyme F420-0. 7,8-Didemethyl-8-hydroxy-5-deazariboflavin + (2S)-Lactyl-2-diphospho-5'-guanosine <=> Coenzyme F420-0 + GMP (R09398, EC 2.7.8.28). Catalysed by LPPG:FO 2-phospho-L-lactate transferase: cofD (AHOG_24530).
5. Coenzyme F420-0 <=> Coenzyme F420-1. Coenzyme F420-0 + GTP + L-Glutamate <=> Coenzyme F420-1 + GDP + Orthophosphate (R09399, EC 6.3.2.31). Catalysed by dehydro coenzyme F420 reductase / coenzyme F420-0:L-glutamate ligase / coenzyme F420-1:gamma-L-glutamate ligase: fbiB (AHOG_24535).

This pathway is Metabolic pathways - Actinoalloteichus hoggarensis.
KEGG pathway ahg01100
